iNdis (maureencarey/paradigm): Reactions with no subsystem
Organism: an organism or community that the file does not name
13 reactions.

- 4-Methyl-2-oxopentanoate + H+ + Lipoamide → S-(3-Methylbutanoyl)-dihydrolipoamide + CO2 in the cytoplasm. 4-Methyl-2-oxopentanoate:lipoamide oxidoreductase(decarboxylating and acceptor-2-methylpropanoylating) (EC 1.2.4.4), no gene assigned. MetaNetX MNXR95029.
- 0.1364 L-Alanyl-tRNA(Ala) + 0.1349 L-Arginyl-tRNA(Arg) + 0.6245 L-Asparaginyl-tRNA(Asn) + 0.2994 L-Aspartyl-tRNA(Asp) + 0.0674 L-Cysteinyl-tRNA(Cys) + 0.1 N Formylmethionyl tRNA + 0.1353 L-Glutaminyl-tRNA(Gln) + 0.3505 L-Glutamyl-tRNA(Glu) + 0.1827 Glycyl-tRNA(Gly) + 0.1063 L-Histidyl-tRNA(His) + 0.3566 L-Isoleucyl-tRNA(Ile) + 0.3405 L-Leucyl-tRNA(Leu) + 0.5124 L-Lysine-tRNA (Lys) + 0.1019 L-Methionyl-tRNA (Met) + 0.1823 L-Phenylalanyl-tRNA(Phe) + 0.1085 L-Prolyl-tRNA(Pro) + 0.3055 L-Seryl-tRNA(Ser) + 0.2045 L-Threonyl-tRNA(Thr) + 0.02095 L-Tryptophanyl-tRNA(Trp) + 0.1379 L-Tyrosyl-tRNA(Tyr) + 0.203 L-Valyl-tRNA(Val) → protein in the cytoplasm. protein aggregate reaction for biomass, no gene assigned.
- 1 2 Diacyl sn glycerol ditetradecanoyl n C140 → diacyl - phosphatidylglycerol (total) in the cytoplasm. dgl_prod3, no gene assigned.
- diacyl - phosphatidylglycerol (total) → lipid in the cytoplasm. lipid aggregate reaction for biomass, no gene assigned.
- 1 2 Diacyl sn glycerol dihexadec 9 enoyl n C161 → diacyl - phosphatidylglycerol (total) in the cytoplasm. dgl_prod6, no gene assigned.
- diacylglycerols (total) → diacyl - phosphatidylglycerol (total) in the cytoplasm. dgl_prod1, no gene assigned.
- 1 2 Diacyl sn glycerol dioctadecanoyl n C180 → diacyl - phosphatidylglycerol (total) in the cytoplasm. dgl_prod7, no gene assigned.
- 1 2 Diacyl sn glycerol ditetradec 7 enoyl n C141 → diacyl - phosphatidylglycerol (total) in the cytoplasm. dgl_prod4, no gene assigned.
- 1 2 Diacyl sn glycerol dioctadec 11 enoyl n C181 → diacyl - phosphatidylglycerol (total) in the cytoplasm. dgl_prod8, no gene assigned.
- 1 2 Diacyl sn glycerol didodecanoyl n C120 → diacyl - phosphatidylglycerol (total) in the cytoplasm. dgl_prod2, no gene assigned.
- 1 2 Diacyl sn glycerol dihexadecanoyl n C160 → diacyl - phosphatidylglycerol (total) in the cytoplasm. dgl_prod5, no gene assigned.
- L-Cysteine + H+ + NADPH → L-Alanine + Hydrogen sulfide + NADP+ in the cytoplasm. Cysteine lyase (nadph), no gene assigned. MetaNetX MNXR97005.
- 0.1364 L-Alanine + 0.1349 L-Arginine + 0.6245 L-Asparagine + 0.2994 L-Aspartate + 60.01 ATP + 0.0674 L-Cysteine + 0.1353 L-Glutamine + 0.3505 L-Glutamate + 0.1827 Glycine + 0.1063 L-Histidine + 0.3566 L-Isoleucine + 0.3405 L-Leucine + 0.5124 L-Lysine + 0.1019 L-Methionine + 0.1823 L-Phenylalanine + 0.1085 L-Proline + 0.3055 L-Serine + 0.2045 L-Threonine + 0.02095 L-Tryptophan + 0.1379 L-Tyrosine + 0.203 L-Valine → 59.81 ADP + biomass + 59.81 H+ + 59.806 Phosphate in the cytoplasm. generic_biomass, no gene assigned.